One subsystem of AGORA 1.03 Micrococcus luteus NCTC 2665, a genome-scale metabolic model of Micrococcus luteus NCTC 2665: 4 reactions and 3 genes.

1. Myo-inositol-1-phosphate isomerase
   1D-myo-inositol 1-phosphate(2-) <=> D-Glucose 6-phosphate  (cytosol)
   Genes: g.1629.peg.1077

2. Myo-Inositol 1-Phosphatase, EC 3.1.3.25
   H2O + 1D-myo-inositol 1-phosphate(2-) => myo-inositol + phosphate  (cytosol)
   Genes: g.1629.peg.1773 or g.1629.peg.1977

3. Myo-Inositol 3-Phosphatase, EC 3.1.3.25
   H2O + 1D-myo-inositol 3-phosphate(2-) => myo-inositol + phosphate  (cytosol)
   Genes: g.1629.peg.1773 or g.1629.peg.1977

4. Myo-Inositol 4-Phosphatase, EC 3.1.3.25
   H2O + 1D-myo-inositol 4-phosphate(2-) => myo-inositol + phosphate  (cytosol)
   Genes: g.1629.peg.1773 or g.1629.peg.1977

Subsystem: Inositol phosphate metabolism